# D-Amino acid metabolism - Bradyrhizobium sp. ORS 278
KEGG pathway bra00470
Organism: Bradyrhizobium sp. ORS 278 (Prokaryotes > Bacteria > Alphaproteobacteria > Bradyrhizobium)
Derived from the reference map by orthology, which does not show that the pathway is active here.
Class: Metabolism > Metabolism of other amino acids

Reactions
D-Ornithine <=> 5-Amino-2-oxopentanoic acid. D-Ornithine + 2-Oxo acid <=> 5-Amino-2-oxopentanoic acid + D-Amino acid (R02459, EC 2.6.1.21). Catalysed by D-alanine transaminase: BRADO6144.
D-Arginine <=> 5-Guanidino-2-oxopentanoate. D-Arginine + 2-Oxo acid <=> 5-Guanidino-2-oxopentanoate + D-Amino acid (R02924, EC 2.6.1.21). Catalysed by D-alanine transaminase: BRADO6144.
L-Alanine <=> D-Alanine (R00401, EC 5.1.1.1). Catalysed by alanine racemase: BRADO3301.
D-Alanine <=> Pyruvate. D-Alanine + 2-Oxoglutarate <=> Pyruvate + D-Glutamate (R01148, EC 2.6.1.21). Catalysed by D-alanine transaminase: BRADO6144.
D-Alanine => D-Alanyl-D-alanine. ATP + 2 D-Alanine <=> ADP + Orthophosphate + D-Alanyl-D-alanine (R01150, EC 6.3.2.4). Catalysed by D-alanine-D-alanine ligase: ddlA (BRADO2810), ddlB (BRADO5656).
D-Alanine <=> Pyruvate. D-Amino acid + Pyruvate <=> 2-Oxo acid + D-Alanine (R01344, EC 2.6.1.21). Catalysed by D-alanine transaminase: BRADO6144.
D-Glutamine => D-Glutamate. D-Glutamine + H2O <=> D-Glutamate + Ammonia (R01579, EC 3.5.1.2). Catalysed by glutaminase: BRADO3130; phosphoribosylformylglycinamidine synthase subunit PurQ / glutaminase: purQ (BRADO2779).
D-Glutamate => UDP-N-acetylmuramoyl-L-alanyl-D-glutamate. ATP + UDP-N-acetylmuramoyl-L-alanine + D-Glutamate <=> ADP + Orthophosphate + UDP-N-acetylmuramoyl-L-alanyl-D-glutamate (R02783, EC 6.3.2.9). Catalysed by UDP-N-acetylmuramoylalanine--D-glutamate ligase: murD (BRADO5661).
N-Acetyl-D-glutamate <=> N-Acetyl-L-glutamate (R13097, EC 5.1.1.25). Catalysed by L-Ala-D/L-Glu epimerase / N-acetyl-D-glutamate racemase: BRADO5087.
L-Glutamate <=> D-Glutamate (R00260, EC 5.1.1.3). Catalysed by glutamate racemase: murI (BRADO2802).
D-Phenylalanine <=> Phenylpyruvate. D-Phenylalanine + 2-Oxoglutarate <=> Phenylpyruvate + D-Glutamate (R01582, EC 2.6.1.21). Catalysed by D-alanine transaminase: BRADO6144.
LL-2,6-Diaminoheptanedioate <=> meso-2,6-Diaminoheptanedioate (R02735, EC 5.1.1.7). Catalysed by diaminopimelate epimerase: dapF (BRADO0383).
meso-2,6-Diaminoheptanedioate => L-Lysine. meso-2,6-Diaminoheptanedioate <=> L-Lysine + CO2 (R00451, EC 4.1.1.20). Catalysed by diaminopimelate decarboxylase: lysA (BRADO6485).
D-Lysine => 6-Amino-2-oxohexanoate. D-Lysine + 2-Oxo acid <=> 6-Amino-2-oxohexanoate + D-Amino acid (R02851, EC 2.6.1.21). Catalysed by D-alanine transaminase: BRADO6144.
